lane122s000518_bin.1.p (franciscozorrilla/soil_auxo): Xylan Metabolism
Organism: an organism or community that the file does not name
5 reactions and 3 genes.
The model file names no subsystems; reactions are grouped by the subsystem or pathway that their identifiers have in BiGG, VMH, KEGG or MetaCyc, so a group may be only a fragment of its pathway.

- H2O + Xylan (4 backbone units, 1 glcur side chain) ⇌ D-Glucuronate + Xylotetraose in the cytosol. Alpha-glucuronidase, de-branching xylan, no gene assigned.
- 3 H2O + Xylotetraose ⇌ 4 D-Xylose in the cytosol. Exo-xylosidase, encoded by NODE_18_length_115618_cov_124_087675_59 or NODE_4_length_202668_cov_128_744786_40.
- 2 H2O + Xylotriose ⇌ 3 D-Xylose in the cytosol. Exo-xylosidase, encoded by NODE_18_length_115618_cov_124_087675_59 or NODE_4_length_202668_cov_128_744786_40.
- H2O + Xylobiose ⇌ 2 D-Xylose in the cytosol. Exo-xylosidase, encoded by NODE_18_length_115618_cov_124_087675_59 or NODE_4_length_202668_cov_128_744786_40.
- H2O + Xylan (8 backbone units, 2 glcur side chain) → 2 Xylan (4 backbone units, 1 glcur side chain) in the extracellular space. Xylanase (endo-acting) (extracellular), encoded by NODE_19_length_90526_cov_128_319860_25.

Genes: NODE_18_length_115618_cov_124_087675_59, NODE_4_length_202668_cov_128_744786_40, NODE_19_length_90526_cov_128_319860_25